Cardiolipin Biosynthesis CL(20:3(11Z,14Z,17Z)/20:5(5Z,8Z,11Z,14Z,17Z)/20:4(5Z,8Z,11Z,14Z)/20:3(11Z,14Z,17Z)) (SMP0251826)

Organism: Homo sapiens
Category: Metabolite Pathway / Metabolic

Reactions among these elements
1. Dihydroxyacetone phosphate + NADH => Glycerol 3-phosphate + NAD; catalyst: Glycerol-3-phosphate dehydrogenase [NAD(+)], cytoplasmic (GPD1)

Proteins
Glycerol-3-phosphate dehydrogenase [NAD(+)], cytoplasmic (GPD1, P21695); 1-Acyl-sn-glycerol-3-phosphate acyltransferase epsilon (AGPAT5, Q9NUQ2); Phosphatidate cytidylyltransferase 2 (CDS2, O95674); CDP-diacylglycerol--glycerol-3-phosphate 3-phosphatidyltransferase, mitochondrial (PGS1, Q32NB8); Phosphatidylglycerophosphatase and protein-tyrosine phosphatase 1 (PTPMT1, Q8WUK0); Cardiolipin synthase (CRLS1, Q9UJA2); Glycerol-3-phosphate acyltransferase

Genes in the diagram
GPAM

Metabolites
Coenzyme A; Cytidine monophosphate; Cytidine triphosphate; Dihydroxyacetone phosphate; Eicosapentaenoyl-CoA; Eicosatrienoyl-CoA; Glycerol 3-phosphate; Hydrogen Ion; NAD; NADH; PG(16:0/16:0); Phosphate; Pyrophosphate; Water

Description
Cardiolipin (CL) is an important component of the inner mitochondrial membrane where it constitutes about 20% of the total lipid composition. It is essential for the optimal function of numerous enzymes that are involved in mitochondrial energy metabolism (Wikipedia). Cardiolipin biosynthesis occurs mainly in the mitochondria, but there also exists an alternative synthesis route for CDP-diacylglycerol that takes place in the endoplasmic reticulum. This second route may supplement this pathway. All membrane-localized enzymes are coloured dark green in the image. First, dihydroxyacetone phosphate (or glycerone phosphate) from glycolysis is used by the cytosolic enzyme glycerol-3-phosphate dehydrogenase [NAD(+)] to synthesize sn-glycerol 3-phosphate. Second, the mitochondrial outer membrane enzyme glycerol-3-phosphate acyltransferase esterifies an acyl-group to the sn-1 position of sn-glycerol 3-phosphate to form 1-acyl-sn-glycerol 3-phosphate (lysophosphatidic acid or LPA). Third, the enzyme 1-acyl-sn-glycerol-3-phosphate acyltransferase converts LPA into phosphatidic acid (PA or 1,2-diacyl-sn-glycerol 3-phosphate) by esterifying an acyl-group to the sn-2 position of the glycerol backbone. PA is then transferred to the inner mitochondrial membrane to continue cardiolipin synthesis. Fourth, magnesium-dependent phosphatidate cytidylyltransferase catalyzes the conversion of PA into CDP-diacylglycerol. Fifth, CDP-diacylglycerol--glycerol-3-phosphate 3-phosphatidyltransferase synthesizes phosphatidylglycerophosphate (PGP). Sixth, phosphatidylglycerophosphatase and protein-tyrosine phosphatase dephosphorylates PGP to form phosphatidylglycerol (PG). Last, cardiolipin synthase catalyzes the synthesis of cardiolipin by transferring a phosphatidyl group from a second CDP-diacylglycerol to PG. It requires a divalent metal cation cofactor.

References
PMID 16678169, PMID 21173190, PMID 22409430, PMID 16460752, PMID 24549054, PMID 7772607, PMID 14702039, PMID 17974005